Pathway: Protein processing in endoplasmic reticulum - Burkholderia sp. MS389
KEGG pathway burm04141
Organism: Burkholderia sp. MS389 (Prokaryotes > Bacteria > Betaproteobacteria > Burkholderia)
Projected from a reference pathway through KEGG orthologs, so not all of it need apply to this organism.
Only part of this genome's gene assignments is listed here.
Class: Genetic Information Processing > Folding, sorting and degradation

The endoplasmic reticulum (ER) is a subcellular organelle where proteins are folded with the help of lumenal chaperones. Newly synthesized peptides enter the ER via the sec61 pore and are glycosylated. Correctly folded proteins are packaged into transport vesicles that shuttle them to the Golgi complex. Misfolded proteins are retained within the ER lumen in complex with molecular chaperones. Proteins that are terminally misfolded bind to BiP and are directed toward degradation through the proteasome in a process called ER-associated degradation (ERAD). Accumulation of misfolded proteins in the ER causes ER stress and activates a signaling pathway called the unfolded protein response (UPR). In certain severe situations, however, the protective mechanisms activated by the UPR are not sufficient to restore normal ER function and cells die by apoptosis.

## Genes
htpG (GJG85_12495): (GenBank) molecular chaperone HtpG [K04079]
